Cardiolipin Biosynthesis CL(15:0/18:0/22:0/22:1(13Z)) (SMP0098002, PW099025)

Organism: Drosophila melanogaster
Category: Metabolite Pathway / Metabolic

Description
Cardiolipin (CL) is an important component of the inner mitochondrial membrane where it constitutes about 20% of the total lipid composition. It is essential for the optimal function of numerous enzymes that are involved in mitochondrial energy metabolism (Wikipedia). Cardiolipin biosynthesis occurs mainly in the mitochondria, but there also exists an alternative synthesis route for CDP-diacylglycerol that takes place in the endoplasmic reticulum. This second route may supplement this pathway. All membrane-localized enzymes are coloured dark green in the image. First, dihydroxyacetone phosphate (or glycerone phosphate) from glycolysis is used by the cytosolic enzyme glycerol-3-phosphate dehydrogenase [NAD(+)] to synthesize sn-glycerol 3-phosphate. Second, the mitochondrial outer membrane enzyme glycerol-3-phosphate acyltransferase esterifies an acyl-group to the sn-1 position of sn-glycerol 3-phosphate to form 1-acyl-sn-glycerol 3-phosphate (lysophosphatidic acid or LPA). Third, the enzyme 1-acyl-sn-glycerol-3-phosphate acyltransferase converts LPA into phosphatidic acid (PA or 1,2-diacyl-sn-glycerol 3-phosphate) by esterifying an acyl-group to the sn-2 position of the glycerol backbone. PA is then transferred to the inner mitochondrial membrane to continue cardiolipin synthesis. Fourth, magnesium-dependent phosphatidate cytidylyltransferase catalyzes the conversion of PA into CDP-diacylglycerol. Fifth, CDP-diacylglycerol--glycerol-3-phosphate 3-phosphatidyltransferase synthesizes phosphatidylglycerophosphate (PGP). Sixth, phosphatidylglycerophosphatase and protein-tyrosine phosphatase dephosphorylates PGP to form phosphatidylglycerol (PG). Last, cardiolipin synthase catalyzes the synthesis of cardiolipin by transferring a phosphatidyl group from a second CDP-diacylglycerol to PG. It requires a divalent metal cation cofactor.

Proteins
Phosphatidate cytidylyltransferase (CdsA-RA, B6IDT4); BcDNA.GH07066 (mino, Q9Y137); 1-acyl-sn-glycerol-3-phosphate acyltransferase (Agpat1, Q9VYJ4); Glycerol-3-phosphate dehydrogenase [NAD(+)], cytoplasmic (Gpdh, Q9VML0); CDP-diacylglycerol--glycerol-3-phosphate 3-phosphatidyltransferase (PL D, Q9VE36); Phosphatidylglycerophosphatase and protein-tyrosine phosphatase 1 (PTPMT1, Q9VCI6); Probable cardiolipin synthase (CMP-forming) (CLS, Q9VBN4)

Metabolites
CDP-DG(15:0/18:0); CDP-DG(22:0/22:1(13Z)); CL(15:0/18:0/22:0/22:1(13Z)); Coenzyme A; Cytidine monophosphate; Cytidine triphosphate; Dihydroxyacetone phosphate; Glycerol 3-phosphate; Hydrogen Ion; LPA(15:0/0:0); NAD; NADH; PA(15:0/18:0); PG(15:0/18:0); PGP(15:0/18:0); Pentadecanoyl-CoA; Phosphate; Pyrophosphate; Stearoyl-CoA; Water

Reactions
1. NADH + Dihydroxyacetone phosphate + Hydrogen Ion => NAD + Glycerol 3-phosphate; enzyme: Glycerol-3-phosphate dehydrogenase [NAD(+)], cytoplasmic (Gpdh)
2. Pentadecanoyl-CoA + Glycerol 3-phosphate => Coenzyme A + LPA(15:0/0:0); enzyme: BcDNA.GH07066 (mino)
3. Stearoyl-CoA + LPA(15:0/0:0) => PA(15:0/18:0) + Coenzyme A; enzyme: 1-acyl-sn-glycerol-3-phosphate acyltransferase (Agpat1)
4. Transport: PA(15:0/18:0) [Mitochondrial Outer Membrane] => PA(15:0/18:0) [Mitochondrial Inner Membrane]
5. PA(15:0/18:0) + Cytidine triphosphate => CDP-DG(15:0/18:0) + Pyrophosphate; enzyme: Phosphatidate cytidylyltransferase (CdsA-RA); EC 2.7.7.41
6. CDP-DG(15:0/18:0) + Glycerol 3-phosphate => Cytidine monophosphate + PGP(15:0/18:0); enzyme: CDP-diacylglycerol--glycerol-3-phosphate 3-phosphatidyltransferase (PL D); EC 2.7.8.5
7. Water + PGP(15:0/18:0) => PG(15:0/18:0) + Phosphate; enzyme: Phosphatidylglycerophosphatase and protein-tyrosine phosphatase 1 (PTPMT1)
8. PG(15:0/18:0) + CDP-DG(22:0/22:1(13Z)) => Cytidine monophosphate + CL(15:0/18:0/22:0/22:1(13Z)); enzyme: Probable cardiolipin synthase (CMP-forming) (CLS)

Linked pathways
Glycolysis via Dihydroxyacetone phosphate

References
PMID 21676256, PMID 22409430, PMID 21985965, PMID 10731132, PMID 12537568, PMID 12537572